One subsystem of Generated from BioCyc Pathway/Genome Database (SystemsBioinformatics/pub-data), a genome-scale metabolic model of an organism or community that the file does not name: 10 reactions.
The model file names no subsystems; reactions are grouped by the subsystem or pathway that their identifiers have in BiGG, VMH, KEGG or MetaCyc, so a group may be only a fragment of its pathway.

- 3-hydroxypimeloyl-CoA + H+ -> 2-hydroxy-6-oxocyclohexane-1-carbonyl-CoA + H2O in the CCO-CYTOSOL. rxn03872, no gene assigned. BIOCYC: RXN-15013
- 2-hydroxy-6-oxocyclohexane-1-carbonyl-CoA -> 6-oxocyclohex-1-ene-1-carbonyl-CoA + H2O in the CCO-CYTOSOL. 6-oxocyclohex-1-ene-1-carbonyl-CoA hydro-lyase (2-hydroxy-6-oxocyclohexane-1-carbonyl-CoA-forming), no gene assigned. BIOCYC: RXN-15012
- 6-hydroxycyclohex-1-ene-1-carbonyl-CoA + NAD+ <-> 6-oxocyclohex-1-ene-1-carbonyl-CoA + NADH + H+ in the CCO-CYTOSOL. rxn03863 (EC 1.1.1.368), no gene assigned. BIOCYC: HADTHAUERA-RXN
- cyclohexane-1-carbonyl-CoA + H2O -> cyclohexane-1-carboxylate + CoA + H+ in the CCO-CYTOSOL. RXN-15010 (EC 3.1.2.-), no gene assigned. BIOCYC: RXN-15010
- 3-hydroxypimeloyl-CoA + NAD+ <-> 3-oxopimeloyl-CoA + NADH + H+ in the CCO-CYTOSOL. 1.1.1.259-RXN, no gene assigned. BIOCYC: 1.1.1.259-RXN
- 3-oxopimeloyl-CoA + CoA <-> glutaryl-CoA + acetyl-CoA in the CCO-CYTOSOL. dicarboxylate 3oxoacyl-coa thiolase (c7:0) (EC 2.3.1.-), no gene assigned. BIOCYC: RXN-8032
- crotonate + acetyl-CoA -> acetate + crotonyl-CoA in the CCO-CYTOSOL. RXN-15008 (EC 2.8.3.-), no gene assigned. BIOCYC: RXN-15008
- 6-hydroxycyclohex-1-ene-1-carbonyl-CoA <-> cyclohex-1,5-diene-1-carbonyl-CoA + H2O in the CCO-CYTOSOL. 4.2.1.100-RXN, no gene assigned. BIOCYC: 4.2.1.100-RXN
- cyclohex-1-ene-1-carbonyl-CoA + an oxidized electron-transfer flavoprotein + H+ <-> cyclohex-1,5-diene-1-carbonyl-CoA + a reduced electron-transfer flavoprotein in the CCO-CYTOSOL. R265-RXN (EC 1.3.8.10), no gene assigned. BIOCYC: R265-RXN
- cyclohexane-1-carbonyl-CoA + an oxidized electron-transfer flavoprotein + H+ <-> cyclohex-1-ene-1-carbonyl-CoA + a reduced electron-transfer flavoprotein in the CCO-CYTOSOL. R282-RXN (EC 1.3.8.11), no gene assigned. BIOCYC: R282-RXN

Subsystem: crotonate fermentation (to acetate and cyclohexane carboxylate)